Alternate Carbon and Nitrogen source, Amines and Polyamines Metabolism in an organism or community that the file does not name
Subsystem of SRR9222488.asm1 (Gibbons-Lab/2021_microbiome_course_data), a genome-scale metabolic model of an organism or community that the file does not name. It holds 6 reactions and 2 genes.
The model file names no subsystems; reactions are grouped by the subsystem or pathway that their identifiers have in BiGG, VMH, KEGG or MetaCyc, so a group may be only a fragment of its pathway.

reaction | equation | compartment | EC | gene rule | PMID
CHOLSH: CHOLINE-SULFATASE-RXN | Choline sulfate + H2O => Choline + H+ + Sulfate | cytosol | 3.1.6.6 | k79_70_8 | -
CREAT: Creatinase | Creatine cytosol + H2O => Sarcosine + Urea | cytosol | - | k79_70_37 | -
CRNDH: Carnitine 3 dehydrogenase | L-Carnitine + NAD+ => 3 dehydrocarnitine + H+ + NADH | cytosol | - | - | -
OCOAT4: 3 oxoacid CoA transferase  Succinyl CoA dehydrocarnitine | 3 dehydrocarnitine + Succinyl-CoA => 3 dehydrocarnitine coenzyme A + Succinate | cytosol | - | - | -
GLYBACT1r: Glycine betaine CoA C acetyltransferase | CoA + 3 dehydrocarnitine coenzyme A <=> Acetyl-CoA + Glycine betaine coenzyme A | cytosol | - | - | -
GLYBCOAT: Glycine betaine CoA thioesterase | Glycine betaine coenzyme A + H2O => CoA + Glycine betaine + H+ | cytosol | - | - | -

Genes: k79_70_8, k79_70_37